Glycosphingolipid metabolism in Pseudomonas aeruginosa PAO1
Subsystem of reference_database_900 (csiro/PLUM), a genome-scale metabolic model of Pseudomonas aeruginosa PAO1. It holds 3 reactions.
The model file names no subsystems; reactions are grouped by the subsystem or pathway that their identifiers have in BiGG, VMH, KEGG or MetaCyc, so a group may be only a fragment of its pathway.

1. Beta-N-Acetylhexosaminidase (HMR_0821)
   GA2 (homo sapiens) + H2O → N-Acetyl-D-galactosamine + Galactosyl glucosyl ceramide  (cytosol)

2. HMR 0910 (HMR_0910)
   CMP-N-acetylneuraminate + I-antigen → VI3NeuAc-nLc6Cer + CMP + H+  (cytosol)

3. Alpha-N-Acetylgalactosaminidase (HMR_0811)
   N-Acetyl-D-galactosaminyl-N-Acetyl-D-galactosaminyl-1,3-D-galactosyl-1,4-D-galactosyl-1,4-D-glucosylceramide + H2O → Globoside (homo sapiens) + N-Acetyl-D-galactosamine  (cytosol)